iGC535_modified_cobra (hicsail/COMETS-web): Arginine and proline metabolism
Organism: an organism or community that the file does not name
20 reactions and 20 genes.
The model file names no subsystems; reactions are grouped by the subsystem or pathway that their identifiers have in BiGG, VMH, KEGG or MetaCyc, so a group may be only a fragment of its pathway.

- 4-Aminobutanoate + 2-Oxoglutarate -> L-Glutamate + Succinic semialdehyde in the cytosol. 4-aminobutyrate transaminase (EC 2.6.1.19), encoded by G_ALW85_RS07530 or ALW85_RS07450.
- H2O + Nicotinamide adenine dinucleotide + Succinic semialdehyde -> 2 H+ + Nicotinamide adenine dinucleotide - reduced + Succinate in the cytosol. Succinate-semialdehyde dehydrogenase (NAD) (EC 1.2.1.16, 1.2.1.24), encoded by ALW85_RS10410.
- H2O + Nicotinamide adenine dinucleotide phosphate + Succinic semialdehyde -> 2 H+ + Nicotinamide adenine dinucleotide phosphate - reduced + Succinate in the cytosol. Succinate-semialdehyde dehydrogenase (NADP) (EC 1.2.1.16, 1.2.1.79), encoded by ALW85_RS10410.
- Acetyl-CoA + L-Glutamate -> N-Acetyl-L-glutamate + Coenzyme A + H+ in the cytosol. N-acetylglutamate synthase (EC 2.3.1.1), encoded by ALW85_RS04065.
- N-Acetyl-L-glutamate + ATP -> N-Acetyl-L-glutamyl 5-phosphate + ADP in the cytosol. Acetylglutamate kinase (EC 2.7.2.8), encoded by ALW85_RS05240.
- N-Acetyl-L-glutamate 5-semialdehyde + Nicotinamide adenine dinucleotide phosphate + Phosphate <-> N-Acetyl-L-glutamyl 5-phosphate + H+ + Nicotinamide adenine dinucleotide phosphate - reduced in the cytosol. N-acetyl-g-glutamyl-phosphate reductase (EC 1.2.1.38), encoded by ALW85_RS07750.
- N2-Acetyl-L-ornithine + 2-Oxoglutarate <-> N-Acetyl-L-glutamate 5-semialdehyde + L-Glutamate in the cytosol. Acetylornithine transaminase (EC 2.6.1.11), encoded by ALW85_RS07530.
- ATP + L-Glutamate -> ADP + L-Glutamate 5-phosphate in the cytosol. Glutamate 5-kinase (EC 2.7.2.11), encoded by ALW85_RS06715.
- L-Glutamate 5-phosphate + H+ + Nicotinamide adenine dinucleotide phosphate - reduced -> L-Glutamate 5-semialdehyde + Nicotinamide adenine dinucleotide phosphate + Phosphate in the cytosol. Glutamate-5-semialdehyde dehydrogenase (EC 1.2.1.41), encoded by ALW85_RS11265.
- L-Glutamate 5-semialdehyde <-> 1-Pyrroline-5-carboxylate + H+ + H2O in the cytosol. L-glutamate 5-semialdehyde dehydratase (spontaneous), no gene assigned.
- 1-Pyrroline-5-carboxylate + 2 H+ + Nicotinamide adenine dinucleotide phosphate - reduced -> Nicotinamide adenine dinucleotide phosphate + L-Proline in the cytosol. Pyrroline-5-carboxylate reductase (EC 1.5.1.2), encoded by ALW85_RS02080.
- 1-Pyrroline-5-carboxylate + 2 H+ + Nicotinamide adenine dinucleotide - reduced -> Nicotinamide adenine dinucleotide + L-Proline in the cytosol. Pyrroline-5-carboxylate reductase(nadh) (EC 1.5.1.2, 1.5.99.8), encoded by ALW85_RS02080.
- Bicarbonate + 2 ATP + L-Glutamine + H2O -> 2 ADP + Carbamoyl phosphate + L-Glutamate + 2 H+ + Phosphate in the cytosol. Carbamoyl-phosphate synthase (glutamine-hydrolysing) (EC 6.3.5.5), encoded by G_ALW85_RS08665 and ALW85_RS08670.
- Carbamoyl phosphate + Ornithine <-> L-Citrulline + H+ + Phosphate in the cytosol. Ornithine carbamoyltransferase (EC 2.1.3.3), encoded by ALW85_RS07525.
- L-Aspartate + ATP + L-Citrulline -> AMP + N(omega)-(L-Arginino)succinate + H+ + Diphosphate in the cytosol. Argininosuccinate synthase (EC 6.3.4.5), encoded by ALW85_RS07520.
- N(omega)-(L-Arginino)succinate <-> L-Arginine + Fumarate in the cytosol. Argininosuccinate lyase (EC 4.3.2.1), encoded by ALW85_RS09660.
- H2O + Agmatine -> Putrescine + Urea in the cytosol. Agmatinase (EC 3.5.3.11), encoded by ALW85_RS05945.
- 2-Oxoglutarate + Putrescine -> 4-Aminobutanal + L-Glutamate in the cytosol. Putrescine Transaminase (EC 2.6.1.29, 2.6.1.82), encoded by ALW85_RS00750.
- S-Adenosylmethioninamine + Putrescine -> 5-Methylthioadenosine + H+ + Spermidine in the cytosol. Spermidine synthase (EC 2.5.1.16), encoded by ALW85_RS01830.
- H2O + L-Prolinylglycine -> Glycine + L-Proline in the cytosol. Aminopeptidase (pro-gly), encoded by G_ALW85_RS02330 or ALW85_RS03285.